Sphingolipid metabolism in Enterococcus faecalis ERV81
Subsystem of AGORA2 Enterococcus faecalis ERV81, a genome-scale metabolic model of Enterococcus faecalis ERV81, version 2.01. It holds 6 reactions and 10 genes.

- N-Acetyl-D-galactosaminyl-1,4-beta-N-acetylneuraminyl-2,3-alpha-D- galactosyl-1,4-beta-D-glucosylceramide + Water <-> N-acetylneuraminate + GA2 in the cytosol. N-Acetyl-D-galactosaminyl-(N-acetylneuraminyl)-D-galactosyl-D-glucosylceramide Hydrolase, encoded by HMPREF1341_RS15185 or HMPREF1341_RS18275 or HMPREF1341_RS14555 or WP_010715114.1 or HMPREF1341_RS15210.
- beta-D-Galactosyl-1,4-beta-D-glucosylceramide + N-acetylneuraminate <-> alpha-N-acetylneuraminosyl-(2->3)-beta-D-galactosyl-(1->4)-beta-D-glucosylceramide(1-) + Water in the cytosol. (N-Acetylneuraminyl)-D-galactosyl-D-glucosylceramide hydrolase, encoded by HMPREF1341_RS18275 or HMPREF1341_RS14555 or WP_010715114.1 or HMPREF1341_RS15210 or HMPREF1341_RS15185.
- beta-D-Galactosyl-1,4-beta-D-glucosylceramide + Water <-> D-Galactose + D-glucosyl-N-acylsphingosine in the cytosol. beta-D-Galactosyl-1,4-beta-D-glucosylceramide galactohydrolase, encoded by WP_033591986.1 or HMPREF1341_RS17340.
- beta-D-Galactosyl-1,4-beta-D-glucosylceramide + Water <-> beta D-Galactose + D-glucosyl-N-acylsphingosine in the cytosol. beta-D-Galactosyl-1,4-beta-D-glucosylceramide galactohydrolase, encoded by HMPREF1341_RS17340 or WP_033591986.1.
- Water + sphingomyelin betaine -> choline phosphate(1-) + N-acylsphingosine + proton in the cytosol. Sphingomyelin Phosphodiesterase (EC 3.1.4.12), encoded by HMPREF1341_RS12095 or WP_002415846.1 or HMPREF1341_RS07675.
- N-acetylneuraminosyl-D-galactosyl-N-acetyl-D-galactosaminyl-(N-acetylneuraminosyl)-D-galactosyl-D-glucosylceramide dianion + Water -> N-acetylneuraminate + ganglioside GM1 in the cytosol. Sialidase, Cytosol (Neu2), encoded by HMPREF1341_RS15210 or WP_010715114.1 or HMPREF1341_RS14555 or HMPREF1341_RS18275 or HMPREF1341_RS15185.